Tryptophan metabolism in Bacteroides sp 2 2 4
Subsystem of AGORA2 Bacteroides sp 2 2 4, a genome-scale metabolic model of Bacteroides sp 2 2 4, version 2.01. It holds 10 reactions and 14 genes.

reaction | equation | compartment | EC | gene rule | PMID
ANS: anthranilate synthase | chorismate + L-glutamine -> anthranilate + L-glutamate + H+ + Pyruvate | cytosol | 4.1.3.27 | 469590.5.3761_2.peg or 469590.5.3762_1.peg | -
ANPRT: anthranilate phosphoribosyltransferase | anthranilate + 5-Phospho-alpha-D-ribose 1-diphosphate -> Diphosphate + N-(5-Phospho-D-ribosyl)anthranilate | cytosol | 2.4.2.18 | 469590.5.3760_5.peg | -
PRAI: phosphoribosylanthranilate isomerase | N-(5-Phospho-D-ribosyl)anthranilate <-> 1-(2-Carboxyphenylamino)-1-deoxy-D-ribulose 5-phosphate | cytosol | 5.3.1.24 | 469590.5.3758_6.peg | -
IGPS: indole-3-glycerol-phosphate synthase | 1-(2-Carboxyphenylamino)-1-deoxy-D-ribulose 5-phosphate + H+ -> C-(3-Indolyl)-glycerol 3-phosphate + CO2 + H2O | cytosol | 4.1.1.48 | 469590.5.3759_9.peg | -
TRPS1: tryptophan synthase (indoleglycerol phosphate) | C-(3-Indolyl)-glycerol 3-phosphate + L-serine -> Glyceraldehyde 3-phosphate + H2O + L-tryptophan | cytosol | 4.2.1.20 | 469590.5.3757_10.peg or 469590.5.3763_11.peg | -
TRPAS2i: Tryptophanase (L-tryptophan) irreversible | H2O + L-tryptophan -> Indole + Ammonium + Pyruvate | cytosol | - | 469590.5.peg.556 | -
TRPS2: tryptophan synthase (indole) | Indole + L-serine -> H2O + L-tryptophan | cytosol | 4.2.1.122, 4.2.1.20 | 469590.5.peg.3757 and 469590.5.peg.3763 | -
TRPTA: tryptophan transaminase | 2-Oxoglutarate + L-tryptophan <-> L-glutamate + Indolepyruvate | cytosol | 2.6.1.27 | 469590.5.peg.987 or 469590.5.peg.2785 | -
TRPS3: tryptophan synthase (indoleglycerol phosphate) | C-(3-Indolyl)-glycerol 3-phosphate -> Glyceraldehyde 3-phosphate + Indole | cytosol | 4.1.2.8, 4.2.1.20 | 469590.5.peg.3757 and 469590.5.peg.3763 | -
ANS2: anthranilate synthase 2 | chorismate + Ammonium -> anthranilate + H2O + H+ + Pyruvate | cytosol | 4.1.3.27 | 469590.5.peg.3761 and 469590.5.peg.3762 | -

Genes: 469590.5.3760_5.peg, 469590.5.3761_2.peg, 469590.5.3762_1.peg, 469590.5.peg.3761, 469590.5.peg.3762, 469590.5.3759_9.peg, 469590.5.3758_6.peg, 469590.5.peg.556, 469590.5.3757_10.peg, 469590.5.3763_11.peg, 469590.5.peg.3757, 469590.5.peg.3763, 469590.5.peg.987, 469590.5.peg.2785